Penicillin and cephalosporin biosynthesis in Bacillus amyloliquefaciens Y2
Subsystem of Path2Models BMID000000142839, a genome-scale metabolic model of Bacillus amyloliquefaciens Y2. It holds 2 reactions and 2 genes.
The model assigns no subsystems; reactions are grouped by the KEGG pathway of their KEGG reaction, so a group may be only a fragment of its pathway. Arrows are two-way because the pipeline did not curate directions.

1. Penicillin hydrolase (MNXR60099_i), EC 3.5.2.6
   H2O + penicillin ⇌ penicilloic acid  (intracellular)
   Genes: MUS_1287

2. Cephalosporin-C acetylhdrolase (MNXR6503_i), EC 3.1.1.41
   H(+) + deacetylcephalosporin C(1-) + acetate ⇌ cephalosporin C(1-) + H2O  (intracellular)
   Genes: MUS_0300

Genes: MUS_1287, MUS_0300